# Citrate cycle (TCA cycle) - Xanthomonas sp. CFBP 8445
KEGG pathway xab00020
Organism: Xanthomonas sp. CFBP 8445 (Prokaryotes > Bacteria > other Gammaproteobacteria > Xanthomonas)
Genes are placed on KEGG's reference pathway by orthology. The organism may not use every step.
Only part of this genome's gene assignments is listed here.
Class: Metabolism > Carbohydrate metabolism

[Citrate cycle, first carbon oxidation, oxaloacetate => 2-oxoglutarate (module M00010, complete in this genome)]
(1) Oxaloacetate + Acetyl-CoA <=> Citrate. Citrate + CoA <=> Acetyl-CoA + H2O + Oxaloacetate (R00351, EC 2.3.3.1, 2.3.3.5). Catalysed by citrate synthase: NUG21_15350; 2-methylcitrate synthase: prpC (NUG21_15335).
(2) Citrate <=> Isocitrate. Citrate <=> cis-Aconitate + H2O (R01325, EC 4.2.1.3). Catalysed by aconitate hydratase 2 / 2-methylisocitrate dehydratase: acnB (NUG21_10890). Then: Isocitrate <=> cis-Aconitate + H2O (R01900, EC 4.2.1.3). Catalysed by aconitate hydratase 2 / 2-methylisocitrate dehydratase: acnB. Alternatively: Citrate <=> Isocitrate (R01324, EC 4.2.1.3). Catalysed by aconitate hydratase 2 / 2-methylisocitrate dehydratase: acnB.
(3) Isocitrate => 2-Oxoglutarate. Isocitrate + NADP+ <=> Oxalosuccinate + NADPH + H+ (R01899, EC 1.1.1.42). Catalysed by isocitrate dehydrogenase: NUG21_03335. Then: Oxalosuccinate <=> 2-Oxoglutarate + CO2 (R00268, EC 1.1.1.42). Catalysed by isocitrate dehydrogenase: NUG21_03335. Alternatively: Isocitrate + NADP+ <=> 2-Oxoglutarate + CO2 + NADPH + H+ (R00267, EC 1.1.1.42). Catalysed by isocitrate dehydrogenase: NUG21_03335.

[Citrate cycle, second carbon oxidation, 2-oxoglutarate => oxaloacetate (module M00011, complete in this genome)]
(1) 2-Oxoglutarate + Enzyme N6-(lipoyl)lysine => [Dihydrolipoyllysine-residue succinyltransferase] S-succinyldihydrolipoyllysine. Reaction R00621 then R03316 or R01700.
(2) [Dihydrolipoyllysine-residue succinyltransferase] S-succinyldihydrolipoyllysine <=> Succinyl-CoA + Enzyme N6-(dihydrolipoyl)lysine. Succinyl-CoA + Enzyme N6-(dihydrolipoyl)lysine <=> CoA + [Dihydrolipoyllysine-residue succinyltransferase] S-succinyldihydrolipoyllysine (R02570, EC 2.3.1.61). Catalysed by 2-oxoglutarate dehydrogenase E2 component (dihydrolipoamide succinyltransferase): sucB (NUG21_08840).
(3) Enzyme N6-(dihydrolipoyl)lysine <=> Enzyme N6-(lipoyl)lysine. Enzyme N6-(dihydrolipoyl)lysine + NAD+ <=> Enzyme N6-(lipoyl)lysine + NADH + H+ (R07618, EC 1.8.1.4). Catalysed by dihydrolipoyl dehydrogenase: lpdA (NUG21_08835), lpdA (NUG21_18000).
(4) Succinyl-CoA <=> Succinate. ATP + Succinate + CoA <=> ADP + Orthophosphate + Succinyl-CoA (R00405, EC 6.2.1.5). Catalysed by succinyl-CoA synthetase alpha subunit: sucD (NUG21_05750); succinyl-CoA synthetase beta subunit: sucC (NUG21_05745).
(5) Succinate <=> Fumarate. Quinone + Succinate <=> Hydroquinone + Fumarate (R02164, EC 1.3.5.1). Catalysed by succinate dehydrogenase flavoprotein subunit: sdhA (NUG21_12195); succinate dehydrogenase membrane anchor subunit: sdhD (NUG21_12200).
(6) Fumarate <=> (S)-Malate. Reaction R01082.
(7) (S)-Malate <=> Oxaloacetate. (S)-Malate + NAD+ <=> Oxaloacetate + NADH + H+ (R00342, EC 1.1.1.37). Catalysed by malate dehydrogenase: NUG21_15975.

[Pyruvate oxidation, pyruvate => acetyl-CoA (module M00307, complete in this genome)]
(1) Pyruvate + Thiamin diphosphate => 2-(alpha-Hydroxyethyl)thiamine diphosphate. Pyruvate + Thiamin diphosphate <=> 2-(alpha-Hydroxyethyl)thiamine diphosphate + CO2 (R00014, EC 1.2.4.1). Catalysed by pyruvate dehydrogenase E1 component: aceE (NUG21_18605).
(2) 2-(alpha-Hydroxyethyl)thiamine diphosphate + Enzyme N6-(lipoyl)lysine <=> [Dihydrolipoyllysine-residue acetyltransferase] S-acetyldihydrolipoyllysine + Thiamin diphosphate (R03270, EC 1.2.4.1). Catalysed by pyruvate dehydrogenase E1 component: aceE.
(3) [Dihydrolipoyllysine-residue acetyltransferase] S-acetyldihydrolipoyllysine <=> Acetyl-CoA + Enzyme N6-(dihydrolipoyl)lysine. Acetyl-CoA + Enzyme N6-(dihydrolipoyl)lysine <=> CoA + [Dihydrolipoyllysine-residue acetyltransferase] S-acetyldihydrolipoyllysine (R02569, EC 2.3.1.12). Catalysed by pyruvate dehydrogenase E2 component (dihydrolipoyllysine-residue acetyltransferase): aceF (NUG21_18005).
  Alternative to steps 1-3: Pyruvate => Acetyl-CoA. Pyruvate + CoA + NAD+ <=> Acetyl-CoA + CO2 + NADH + H+ (R00209, EC 1.2.1.104). Catalysed by pyruvate dehydrogenase E1 component: aceE; dihydrolipoyl dehydrogenase: lpdA; pyruvate dehydrogenase E2 component (dihydrolipoyllysine-residue acetyltransferase): aceF.
(4) Enzyme N6-(dihydrolipoyl)lysine <=> Enzyme N6-(lipoyl)lysine. Reaction R07618 (lpdA), as in step 3 of module M00011.

[Modules complete in this genome]
  Citrate cycle, first carbon oxidation, oxaloacetate => 2-oxoglutarate (M00010)
  Citrate cycle, second carbon oxidation, 2-oxoglutarate => oxaloacetate (M00011)
  Pyruvate oxidation, pyruvate => acetyl-CoA (M00307)
  Methylcitrate cycle (M00982)
